Cell Envelope Biosynthesis in an organism or community that the file does not name
Subsystem of LF_bin_28_pep (JianfengLiu1/Biohydrogen_GEMs_iMeta), a genome-scale metabolic model of an organism or community that the file does not name. It holds 33 reactions and 8 genes.
The model file names no subsystems; reactions are grouped by the subsystem or pathway that their identifiers have in BiGG, VMH, KEGG or MetaCyc, so a group may be only a fragment of its pathway.

1. D-alanine-D-alanine ligase (reversible), EC 6.3.2.4
   2 D-Alanine + ATP <=> ADP + D-Alanyl-D-alanine + H+ + Phosphate  (cytosol)
   Genes: LF_bin_28_GM000933

2. UDP-N-acetylmuramoyl-L-alanyl-D-glutamyl-meso-2,6-diaminopimeloyl-D-alanyl-D-alanine synthetase, EC 6.3.2.10
   D-Alanyl-D-alanine + ATP + UDP-N-acetylmuramoyl-L-alanyl-D-gamma-glutamyl-meso-2,6-diaminopimelate => ADP + H+ + Phosphate + UDP-N-acetylmuramoyl-L-alanyl-D-glutamyl-meso-2,6-diaminopimeloyl-D-alanyl-D-alanine  (cytosol)
   Genes: LF_bin_28_GM000075

3. Phospho-N-acetylmuramoyl-pentapeptide-transferase (meso-2,6-diaminopimelate), EC 2.7.8.13
   Undecaprenyl phosphate + UDP-N-acetylmuramoyl-L-alanyl-D-glutamyl-meso-2,6-diaminopimeloyl-D-alanyl-D-alanine => Undecaprenyl-diphospho-N-acetylmuramoyl-L-alanyl-D-glutamyl-meso-2,6-diaminopimeloyl-D-alanyl-D-alanine + UMP  (cytosol)
   Genes: LF_bin_28_GM000806

4. UDP-N-acetylglucosamine-N-acetylmuramyl-(pentapeptide)pyrophosphoryl-undecaprenol N-acetylglucosamine transferase, EC 2.4.1.227
   UDP-N-acetyl-D-glucosamine + Undecaprenyl-diphospho-N-acetylmuramoyl-L-alanyl-D-glutamyl-meso-2,6-diaminopimeloyl-D-alanyl-D-alanine => H+ + Undecaprenyl-diphospho-N-acetylmuramoyl-(N-acetylglucosamine)-L-ala-D-glu-meso-2,6-diaminopimeloyl-D-ala-D-ala + UDP  (cytosol)
   Genes: LF_bin_28_GM000803

5. Fatty-acid-CoA thioesterase (octanoate)
   H2O + Octanoyl-CoA (n-C8:0CoA) => Coenzyme A + H+ + Octanoate (n-C8:0)  (cytosol)

6. Acyl-[acyl-carrier-protein] synthetase  (n-C8:0), EC 6.2.1.
   Acyl carrier protein + ATP + Octanoate (n-C8:0) => AMP + Octanoyl-ACP (n-C8:0ACP) + Diphosphate  (cytosol)
   Genes: LF_bin_28_GM001091

7. Fatty-acyl-ACP hydrolase, EC 3.1.2.21
   H2O + Octanoyl-ACP (n-C8:0ACP) => Acyl carrier protein + H+ + Octanoate (n-C8:0)  (cytosol)

8. Acyl-[acyl-carrier-protein] synthetase  (n-C14:1), EC 6.2.1.20
   Acyl carrier protein + ATP + Tetradecenoate (n-C14:1) => AMP + Diphosphate + Cis-tetradec-7-enoyl-[acyl-carrier protein] (n-C14:1)  (cytosol)
   Genes: LF_bin_28_GM001091

9. Fatty-acyl-ACP hydrolase, EC 3.1.2.14
   H2O + Cis-tetradec-7-enoyl-[acyl-carrier protein] (n-C14:1) => Acyl carrier protein + H+ + Tetradecenoate (n-C14:1)  (cytosol)

10. Acyl-[acyl-carrier-protein] synthetase  (n-C12:0), EC 6.2.1.
   Acyl carrier protein + ATP + Dodecanoate (n-C12:0) => AMP + Dodecanoyl-ACP (n-C12:0ACP) + Diphosphate  (cytosol)
   Genes: LF_bin_28_GM001091

11. Fatty-acid-CoA ligase (dodecanoate transport via vectoral Co-A coupling)
   ATP [cytosol] + Coenzyme A [cytosol] + Dodecanoate (n-C12:0) [periplasm] + H+ [periplasm] => AMP [cytosol] + Dodecanoyl-CoA (n-C12:0CoA) [cytosol] + H+ [cytosol] + Diphosphate [cytosol]
   Genes: LF_bin_28_GM001091

12. Fatty-acid-CoA thioesterase (dodecanoate), EC 3.1.2.2
   Dodecanoyl-CoA (n-C12:0CoA) + H2O => Coenzyme A + Dodecanoate (n-C12:0) + H+  (cytosol)

13. Fatty-acid-CoA ligase (tetradecanoate transport via vectoral Co-A coupling)
   ATP [cytosol] + Coenzyme A [cytosol] + H+ [periplasm] + Tetradecanoate (n-C14:0) [periplasm] => AMP [cytosol] + H+ [cytosol] + Diphosphate [cytosol] + Tetradecanoyl-CoA (n-C14:0CoA) [cytosol]
   Genes: LF_bin_28_GM001091

14. Fatty-acid-CoA thioesterase (tetradecanoate), EC 3.1.2.2
   H2O + Tetradecanoyl-CoA (n-C14:0CoA) => Coenzyme A + H+ + Tetradecanoate (n-C14:0)  (cytosol)

15. Fatty-acid-CoA ligase (tetradecenoate transport via vectoral Co-A coupling)
   ATP [cytosol] + Coenzyme A [cytosol] + H+ [periplasm] + Tetradecenoate (n-C14:1) [periplasm] => AMP [cytosol] + H+ [cytosol] + Diphosphate [cytosol] + Tetradecenoyl-CoA (n-C14:1CoA) [cytosol]
   Genes: LF_bin_28_GM001091

16. Fatty-acid-CoA thioesterase (tetradecenoate)
   H2O + Tetradecenoyl-CoA (n-C14:1CoA) => Coenzyme A + H+ + Tetradecenoate (n-C14:1)  (cytosol)

17. Fatty-acid-CoA ligase (hexadecanoate transport via vectoral Co-A coupling)
   ATP [cytosol] + Coenzyme A [cytosol] + H+ [periplasm] + Hexadecanoate (n-C16:0) [periplasm] => AMP [cytosol] + H+ [cytosol] + Palmitoyl-CoA (n-C16:0CoA) [cytosol] + Diphosphate [cytosol]
   Genes: LF_bin_28_GM001091

18. Fatty-acid-CoA thioesterase (hexadecanoate), EC 3.1.2.2, 3.1.2.22
   H2O + Palmitoyl-CoA (n-C16:0CoA) => Coenzyme A + H+ + Hexadecanoate (n-C16:0)  (cytosol)

19. Fatty-acid-CoA ligase (hexadecenoate transport via vectoral Co-A coupling)
   ATP [cytosol] + Coenzyme A [cytosol] + H+ [periplasm] + Hexadecenoate (n-C16:1) [periplasm] => AMP [cytosol] + H+ [cytosol] + Hexadecenoyl-CoA (n-C16:1CoA) [cytosol] + Diphosphate [cytosol]
   Genes: LF_bin_28_GM001091

20. Fatty-acid-CoA thioesterase (hexadecenoate)
   H2O + Hexadecenoyl-CoA (n-C16:1CoA) => Coenzyme A + H+ + Hexadecenoate (n-C16:1)  (cytosol)

21. Fatty-acid-CoA ligase (octadecanoate transport via vectoral Co-A coupling)
   ATP [cytosol] + Coenzyme A [cytosol] + H+ [periplasm] + Octadecanoate (n-C18:0) [periplasm] => AMP [cytosol] + H+ [cytosol] + Diphosphate [cytosol] + Stearoyl-CoA (n-C18:0CoA) [cytosol]
   Genes: LF_bin_28_GM001091

22. Fatty-acid-CoA thioesterase (octadecanoate), EC 3.1.2.2
   H2O + Stearoyl-CoA (n-C18:0CoA) => Coenzyme A + H+ + Octadecanoate (n-C18:0)  (cytosol)

23. Fatty-acid-CoA ligase (octadecenoate transport via vectoral Co-A coupling)
   ATP [cytosol] + Coenzyme A [cytosol] + H+ [periplasm] + Octadecenoate (n-C18:1) [periplasm] => AMP [cytosol] + H+ [cytosol] + Octadecenoyl-CoA (n-C18:1CoA) [cytosol] + Diphosphate [cytosol]
   Genes: LF_bin_28_GM001091

24. Fatty-acid-CoA thioesterase (octadecenoate)
   H2O + Octadecenoyl-CoA (n-C18:1CoA) => Coenzyme A + H+ + Octadecenoate (n-C18:1)  (cytosol)

25. UDP-N-acetylglucosamine 1-carboxyvinyltransferase, EC 2.5.1.7
   Phosphoenolpyruvate + UDP-N-acetyl-D-glucosamine => Phosphate + UDP-N-acetyl-3-O-(1-carboxyvinyl)-D-glucosamine  (cytosol)

26. UDP-N-acetylenolpyruvoylglucosamine reductase, EC 1.3.1.98
   H+ + Nicotinamide adenine dinucleotide phosphate - reduced + UDP-N-acetyl-3-O-(1-carboxyvinyl)-D-glucosamine => Nicotinamide adenine dinucleotide phosphate + UDP-N-acetylmuramate  (cytosol)

27. UDP-N-acetylmuramoyl-L-alanine synthetase, EC 6.3.2.8
   L-Alanine + ATP + UDP-N-acetylmuramate => ADP + H+ + Phosphate + UDP-N-acetylmuramoyl-L-alanine  (cytosol)

28. UDP-N-acetylmuramoyl-L-alanyl-D-glutamate synthetase, EC 6.3.2.9
   ATP + D-Glutamate + UDP-N-acetylmuramoyl-L-alanine => ADP + H+ + Phosphate + UDP-N-acetylmuramoyl-L-alanyl-D-glutamate  (cytosol)
   Genes: LF_bin_28_GM000805

29. UDP-N-acetylmuramoyl-L-alanyl-D-glutamyl-meso-2,6-diaminopimelate synthetase, EC 6.3.2.13
   Meso-2,6-Diaminoheptanedioate + ATP + UDP-N-acetylmuramoyl-L-alanyl-D-glutamate => ADP + H+ + Phosphate + UDP-N-acetylmuramoyl-L-alanyl-D-gamma-glutamyl-meso-2,6-diaminopimelate  (cytosol)
   Genes: LF_bin_28_GM000807

30. Undecaprenyl-diphosphatase
   H2O + Undecaprenyl diphosphate => H+ + Phosphate + Undecaprenyl phosphate  (cytosol)

31. GDP-mannose phyrophosphatase, EC 3.6.1.-, 3.6.1.21
   GDP-D-mannose + H2O => GMP + 2 H+ + D-Mannose 1-phosphate  (cytosol)

32. Mannose-1-phosphate guanylyltransferase (GDP), EC 2.7.7.22
   GDP + H+ + D-Mannose 1-phosphate => GDP-D-mannose + Phosphate  (cytosol)
   Genes: LF_bin_28_GM000855

Boundary reactions, extracellular space, leaves the system: Undecaprenyl phosphate.

Genes: LF_bin_28_GM001091, LF_bin_28_GM000933, LF_bin_28_GM000855, LF_bin_28_GM000806, LF_bin_28_GM000807, LF_bin_28_GM000803, LF_bin_28_GM000805, LF_bin_28_GM000075